One subsystem of lane122s000516_shovill (franciscozorrilla/soil_auxo), a genome-scale metabolic model of an organism or community that the file does not name: 109 reactions and 92 genes.
The model file names no subsystems; reactions are grouped by the subsystem or pathway that their identifiers have in BiGG, VMH, KEGG or MetaCyc, so a group may be only a fragment of its pathway.

- 3 AMP [extracellular space] + H+ [extracellular space] → 3 AMP [cytosol] + H+ [cytosol]. 3  AMP transport inout via proton symport, no gene assigned.
- 3 CMP [extracellular space] + H+ [extracellular space] → 3 CMP [cytosol] + H+ [cytosol]. 3  CMP transport in via proton symport, no gene assigned.
- 3 UMP [extracellular space] + H+ [extracellular space] → 3 UMP [cytosol] + H+ [cytosol]. 3  UMP transport in via proton symport, no gene assigned.
- 4-Hydroxy-benzyl alcohol [extracellular space] ⇌ 4-Hydroxy-benzyl alcohol [cytosol]. MNXR68734, no gene assigned.
- L Arabinitol [extracellular space] ⇌ L Arabinitol [cytosol]. L arabinitol transport via passive diffusion, no gene assigned.
- N-Acetyl-D-glucosamine [extracellular space] + Phosphoenolpyruvate [cytosol] → N-Acetyl-D-glucosamine 6-phosphate [cytosol] + Pyruvate [cytosol]. N-Acetyl-D-glucosamine transport via PEP:Pyr PTS, encoded by contig00005_132.
- L-Alanine [extracellular space] + ATP [cytosol] + H2O [cytosol] → ADP [cytosol] + L-Alanine [cytosol] + H+ [cytosol] + Phosphate [cytosol]. L-alanine transport via ABC system, encoded by contig00008_90 and contig00008_91 and contig00008_92 and contig00008_93 and contig00008_94.
- Arbutin 6-phosphate [extracellular space] ⇌ Arbutin 6-phosphate [cytosol]. ARBT6Pt, no gene assigned.
- Arbutin [extracellular space] + Phosphoenolpyruvate [cytosol] → Arbutin 6-phosphate [cytosol] + Pyruvate [cytosol]. Arbutin transport via PEPPyr PTS, encoded by contig00005_132.
- L-Arabinose [extracellular space] + ATP [cytosol] + H2O [cytosol] → ADP [cytosol] + L-Arabinose [cytosol] + H+ [cytosol] + Phosphate [cytosol]. L-arabinose transport via ABC system (EC 3.6.3.17), encoded by contig00004_273 and contig00004_274.
- Beta-Alanine [extracellular space] + H+ [extracellular space] → Beta-Alanine [cytosol] + H+ [cytosol]. Beta Alanine transport in via proton symport, encoded by contig00001_541.
- Calcium [cytosol] + H+ [extracellular space] → Calcium [extracellular space] + H+ [cytosol]. Calcium transport inout via proton antiporter, encoded by contig00003_339.
- ATP [cytosol] + Cadmium [cytosol] + H2O [cytosol] → ADP [cytosol] + Cadmium [extracellular space] + H+ [cytosol] + Phosphate [cytosol]. Cadmium transport out via ABC system (EC 3.6.3.3, 3.6.3.46), encoded by contig00002_101 or contig00006_198.
- ATP [cytosol] + Choline [extracellular space] + H2O [cytosol] → ADP [cytosol] + Choline [cytosol] + H+ [cytosol] + Phosphate [cytosol]. Choline transport via ABC system, encoded by contig00009_92 and contig00009_93 and contig00009_94.
- ATP [cytosol] + Co2+ [extracellular space] + H2O [cytosol] → ADP [cytosol] + Co2+ [cytosol] + H+ [cytosol] + Phosphate [cytosol]. Cobalt transport via ABC system, encoded by contig00004_184.
- Chromate [cytosol] + H+ [extracellular space] → Chromate [extracellular space] + H+ [cytosol]. Chromate transport out via proton antiport, encoded by contig00018_10.
- Cytidine [extracellular space] + H+ [extracellular space] → Cytidine [cytosol] + H+ [cytosol]. Cytidine transport in via proton symport, encoded by contig00005_145.
- ATP [cytosol] + Copper [cytosol] + H2O [cytosol] → ADP [cytosol] + Copper [extracellular space] + H+ [cytosol] + Phosphate [cytosol]. Copper export via ATPase (EC 3.6.3.4), encoded by contig00009_30.
- D-Alanine [extracellular space] + H+ [extracellular space] → D-Alanine [cytosol] + H+ [cytosol]. D-alanine transport via proton symport, encoded by contig00001_541 or contig00002_541 or contig00008_59.
- Dodecanoate (n-C12:0) [periplasm] + H+ [periplasm] → Dodecanoate (n-C12:0) [cytosol] + H+ [cytosol]. Dodecanoate transport via proton symport, no gene assigned.
- Dextrin [extracellular space] + H+ [extracellular space] → Dextrin [cytosol] + H+ [cytosol]. Dextrin transport in via proton symport, no gene assigned.
- Ala L asp L [extracellular space] + ATP [cytosol] + H2O [cytosol] → ADP [cytosol] + Ala L asp L [cytosol] + H+ [cytosol] + Phosphate [cytosol]. Dipeptide transport via ABC system  ala asp, encoded by contig00013_26 and contig00013_27 and contig00013_28 and contig00013_29.
- ATP [cytosol] + Gly glu L [extracellular space] + H2O [cytosol] → ADP [cytosol] + Gly glu L [cytosol] + H+ [cytosol] + Phosphate [cytosol]. Dipeptide transport via ABC system  gly glu, encoded by contig00013_26 and contig00013_27 and contig00013_28 and contig00013_29.
- ATP [cytosol] + H2O [cytosol] + Met L ala L C8H16N2O3S [extracellular space] → ADP [cytosol] + H+ [cytosol] + Met L ala L C8H16N2O3S [cytosol] + Phosphate [cytosol]. Dipeptide transport via ABC system  met ala, encoded by contig00013_26 and contig00013_27 and contig00013_28 and contig00013_29.
- ATP [cytosol] + Gly asp L [extracellular space] + H2O [cytosol] → ADP [cytosol] + Gly asp L [cytosol] + H+ [cytosol] + Phosphate [cytosol]. Dipeptide transport via ABC system  gly asp, encoded by contig00013_26 and contig00013_27 and contig00013_28 and contig00013_29.
- ATP [cytosol] + Gly pro L C7H12N2O3 [extracellular space] + H2O [cytosol] → ADP [cytosol] + Gly pro L C7H12N2O3 [cytosol] + H+ [cytosol] + Phosphate [cytosol]. Dipeptide transport via ABC system  gly pro L, encoded by contig00013_26 and contig00013_27 and contig00013_28 and contig00013_29.
- ATP [cytosol] + Cys Gly [extracellular space] + H2O [cytosol] → ADP [cytosol] + Cys Gly [cytosol] + H+ [cytosol] + Phosphate [cytosol]. Dipeptide transport via ABC system  cgly, encoded by contig00013_26 and contig00013_27 and contig00013_28 and contig00013_29.
- Ala L glu L [extracellular space] + ATP [cytosol] + H2O [cytosol] → ADP [cytosol] + Ala L glu L [cytosol] + H+ [cytosol] + Phosphate [cytosol]. Dipeptide transport via ABC system  ala glu, encoded by contig00013_26 and contig00013_27 and contig00013_28 and contig00013_29.
- ATP [cytosol] + Gly asn L [extracellular space] + H2O [cytosol] → ADP [cytosol] + Gly asn L [cytosol] + H+ [cytosol] + Phosphate [cytosol]. Dipeptide transport via ABC system  gly asn, encoded by contig00013_26 and contig00013_27 and contig00013_28 and contig00013_29.
- 5'-deoxyribose [cytosol] → 5'-deoxyribose [extracellular space]. 5-Deoxy-D-ribose transport by diffusion, no gene assigned.
- 5-Methylthio-5-deoxy-D-ribulose 1-phosphate [cytosol] → 5-Methylthio-5-deoxy-D-ribulose 1-phosphate [extracellular space]. S-methyl-5-thio-D-ribose 1-phosphate transport via diffusion, no gene assigned.
- H+ [extracellular space] + D-Serine [extracellular space] → H+ [cytosol] + D-Serine [cytosol]. D-serine transport via proton symport, encoded by contig00001_541 or contig00008_59.
- Ethanolamine [extracellular space] + H+ [extracellular space] → Ethanolamine [cytosol] + H+ [cytosol]. Ethanolamine transport inout via proton symport, encoded by contig00006_56.
- ATP [cytosol] + Fe2+ [extracellular space] + H2O [cytosol] → ADP [cytosol] + Fe2+ [cytosol] + H+ [cytosol] + Phosphate [cytosol]. Iron (II) transport via ABC system, encoded by contig00008_23.
- Iron (Fe3+) [extracellular space] ⇌ Iron (Fe3+) [cytosol]. Ferric iron uptake, plasma membrane, encoded by contig00014_42 and contig00014_43 and contig00021_6.
- ATP [cytosol] + 2 Citrate [extracellular space] + Iron (Fe3+) [extracellular space] + H2O [cytosol] → ADP [cytosol] + 2 Citrate [cytosol] + Iron (Fe3+) [cytosol] + H+ [cytosol] + Phosphate [cytosol]. Iron  III  dicitrate transport via ABC system, encoded by contig00010_13 and contig00010_14 and contig00010_15.
- D-Fructose [extracellular space] + Phosphoenolpyruvate [cytosol] → D-Fructose 1-phosphate [cytosol] + Pyruvate [cytosol]. D-fructose transport via PEP:Pyr PTS, encoded by contig00005_132.
- ATP [cytosol] + D-Galactose [extracellular space] + H2O [cytosol] → ADP [cytosol] + D-Galactose [cytosol] + H+ [cytosol] + Phosphate [cytosol]. D-galactose transport via ABC system (EC 3.6.3.17), encoded by contig00004_275.
- D-Glucosamine [extracellular space] + Phosphoenolpyruvate [cytosol] → D-Glucosamine 6-phosphate [cytosol] + Pyruvate [cytosol]. D-glucosamine transport via PEP:Pyr PTS, encoded by contig00005_132.
- D Gluconate [extracellular space] + H+ [extracellular space] → D Gluconate [cytosol] + H+ [cytosol]. D gluconate transport via proton symport, encoded by contig00003_430.
- D-Gluconate [extracellular space] + H+ [extracellular space] → D-Gluconate [cytosol] + H+ [cytosol]. D-gluconate transport via proton symport, reversible, encoded by contig00003_430.
- ATP [cytosol] + D-Glucose [extracellular space] + H2O [cytosol] → ADP [cytosol] + D-Glucose [cytosol] + H+ [cytosol] + Phosphate [cytosol]. D-glucose transport via ABC system (EC 3.6.3.17), encoded by contig00004_275.
- D-Glucose [extracellular space] + Phosphoenolpyruvate [cytosol] → D-Glucose 6-phosphate [cytosol] + Pyruvate [cytosol]. D-glucose transport via PEP:Pyr PTS, encoded by contig00005_132.
- ATP [cytosol] + L-Glutamine [extracellular space] + H2O [cytosol] → ADP [cytosol] + L-Glutamine [cytosol] + H+ [cytosol] + Phosphate [cytosol]. L-glutamine transport via ABC system (EC 3.6.3.21), encoded by contig00009_95 or (contig00003_358 and contig00003_359 and contig00003_360) or (contig00006_148 and contig00006_149 and contig00006_150 and contig00006_151).
- L-Glutamate [extracellular space] + Sodium [extracellular space] → L-Glutamate [cytosol] + Sodium [cytosol]. Na+/glutamate symport, encoded by contig00009_36.
- ATP [cytosol] + Glycine betaine [extracellular space] + H2O [cytosol] → ADP [cytosol] + Glycine betaine [cytosol] + H+ [cytosol] + Phosphate [cytosol]. Glycine betaine transport via ABC system, encoded by contig00019_22 or (contig00009_92 and contig00009_93 and contig00009_94).
- Glycine betaine [extracellular space] + H+ [extracellular space] → Glycine betaine [cytosol] + H+ [cytosol]. Glycine betaine transport via proton symport, reversible, encoded by contig00006_68.
- ATP [cytosol] + Glycerol 3-phosphate [extracellular space] + H2O [cytosol] → ADP [cytosol] + Glycerol 3-phosphate [cytosol] + H+ [cytosol] + Phosphate [cytosol]. Sn-Glycerol 3-phosphate transport via ABC system (EC 3.6.3.20), encoded by contig00004_274.
- Hydrogen sulfide [cytosol] ⇌ Hydrogen sulfide [extracellular space]. H2s transport (diffusion), spontaneous (no gene).
- ATP [cytosol] + H2O [cytosol] + Bicarbonate [extracellular space] → ADP [cytosol] + H+ [cytosol] + Bicarbonate [cytosol] + Phosphate [cytosol]. Bicarbonate transport via ABC, encoded by contig00001_249.
- ATP [cytosol] + H2O [cytosol] + Hexanesulfonate [extracellular space] → ADP [cytosol] + H+ [cytosol] + Hexanesulfonate [cytosol] + Phosphate [cytosol]. Hexanesulfonate transport via ABC system, encoded by contig00003_307 and contig00003_308.
- 4-Hydroxyphenylacetate [extracellular space] + H+ [extracellular space] → 4-Hydroxyphenylacetate [cytosol] + H+ [cytosol]. Ydroxyphenylacetate transport in via proton symporter, no gene assigned.
- ATP [cytosol] + H2O [cytosol] + L-Isoleucine [extracellular space] → ADP [cytosol] + H+ [cytosol] + L-Isoleucine [cytosol] + Phosphate [cytosol]. L-isoleucine transport via ABC system, encoded by contig00008_90 and contig00008_91 and contig00008_92 and contig00008_93 and contig00008_94.
- H+ [extracellular space] + L-Isoleucine [extracellular space] → H+ [cytosol] + L-Isoleucine [cytosol]. L isoleucine reversible transport via proton symport, encoded by contig00003_371.
- ATP [cytosol] + H2O [cytosol] + Myo-Inositol [extracellular space] → ADP [cytosol] + H+ [cytosol] + Myo-Inositol [cytosol] + Phosphate [cytosol]. Inositol transport in via ABC transport, encoded by contig00003_317.
- ATP [cytosol] + H2O [cytosol] + Potassium [extracellular space] → ADP [cytosol] + H+ [cytosol] + Potassium [cytosol] + Phosphate [cytosol]. Potassium ABC transporter (EC 3.6.3.10, 3.6.3.12), encoded by contig00003_392 and contig00003_393 and contig00003_394.
- Potassium [extracellular space] ⇌ Potassium [cytosol]. Potassium transport via uniport (facilitated diffusion), encoded by contig00003_311.
- ATP [cytosol] + H2O [cytosol] + L-Leucine [extracellular space] → ADP [cytosol] + H+ [cytosol] + L-Leucine [cytosol] + Phosphate [cytosol]. L-leucine transport via ABC system, encoded by contig00008_90 and contig00008_91 and contig00008_92 and contig00008_93 and contig00008_94.
- H+ [extracellular space] + L-Leucine [extracellular space] → H+ [cytosol] + L-Leucine [cytosol]. L leucine reversible transport via proton symport, encoded by contig00003_371.
- H+ [extracellular space] + Lipoate [extracellular space] → H+ [cytosol] + Lipoate [cytosol]. Lipoate transport via proton symport, no gene assigned.
- H+ [extracellular space] + L-Lysine [cytosol] → H+ [cytosol] + L-Lysine [extracellular space]. L lysine transport out via proton antiport reversible, encoded by contig00001_227.
- ATP [cytosol] + H2O [cytosol] + Maltoheptaose [extracellular space] → ADP [cytosol] + H+ [cytosol] + Maltoheptaose [cytosol] + Phosphate [cytosol]. MALTHPabc, no gene assigned.
- ATP [cytosol] + H2O [cytosol] + Maltotriose [extracellular space] → ADP [cytosol] + H+ [cytosol] + Maltotriose [cytosol] + Phosphate [cytosol]. Maltotriose transport via ABC system (EC 3.6.3), encoded by contig00004_275.
- ATP [cytosol] + H2O [cytosol] + Maltose [extracellular space] → ADP [cytosol] + H+ [cytosol] + Maltose [cytosol] + Phosphate [cytosol]. Maltose transport via ABC system (EC 3.6.3.19), encoded by contig00004_274 or contig00004_275 or (contig00002_306 and contig00002_307 and contig00002_308).
- H+ [extracellular space] + D-Mannose 1-phosphate [extracellular space] ⇌ H+ [cytosol] + D-Mannose 1-phosphate [cytosol]. MAN1P transport inout via proton symport, no gene assigned.
- D-Mannose [extracellular space] + Phosphoenolpyruvate [cytosol] → D-Mannose 6-phosphate [cytosol] + Pyruvate [cytosol]. D-mannose transport via PEP:Pyr PTS, encoded by contig00005_132.
- ATP [cytosol] + H2O [cytosol] + Melibiose [extracellular space] → ADP [cytosol] + H+ [cytosol] + Melibiose [cytosol] + Phosphate [cytosol]. Melibiose transport via ABC system (import), encoded by contig00004_275.
- ATP [cytosol] + H2O [cytosol] + D-Methionine [extracellular space] → ADP [cytosol] + H+ [cytosol] + D-Methionine [cytosol] + Phosphate [cytosol]. D-methionine transport via ABC system, encoded by contig00012_9 or (contig00005_176 and contig00005_177 and contig00005_178).
- ATP [cytosol] + H2O [cytosol] + L methionine R oxide [extracellular space] → ADP [cytosol] + H+ [cytosol] + L methionine R oxide [cytosol] + Phosphate [cytosol]. L methionine R oxide transport via ABC system, encoded by contig00012_9 or (contig00005_176 and contig00005_177 and contig00005_178).
- ATP [cytosol] + H2O [cytosol] + L Methionine S oxide [extracellular space] → ADP [cytosol] + H+ [cytosol] + L Methionine S oxide [cytosol] + Phosphate [cytosol]. L methionine S oxide transport via ABC system, encoded by contig00012_9 or (contig00005_176 and contig00005_177 and contig00005_178).
- ATP [cytosol] + H2O [cytosol] + L-Methionine [extracellular space] → ADP [cytosol] + H+ [cytosol] + L-Methionine [cytosol] + Phosphate [cytosol]. L-methionine transport via ABC system, encoded by contig00012_9 or (contig00005_176 and contig00005_177 and contig00005_178).
- Magnesium [cytosol] ⇌ Magnesium [extracellular space]. Magnesium transport in/out via permease (no H+), encoded by contig00004_84 or contig00011_116.
- D-Mannitol 1-phosphate [extracellular space] ⇌ D-Mannitol 1-phosphate [cytosol]. D-Mannitol 1-phosphate transport (transport mechanism unknown - evidence from biolog data), no gene assigned.
- D-Mannitol [extracellular space] + Phosphoenolpyruvate [cytosol] → D-Mannitol 1-phosphate [cytosol] + Pyruvate [cytosol]. Mannitol transport via PEP:Pyr PTS, encoded by contig00005_132.
- ATP [cytosol] + H2O [cytosol] + Manganese [extracellular space] → ADP [cytosol] + H+ [cytosol] + Manganese [cytosol] + Phosphate [cytosol]. Manganese transport via ABC system (EC 3.6.3.35), encoded by contig00001_186.
- ATP [cytosol] + H2O [cytosol] + Nickel [extracellular space] → ADP [cytosol] + H+ [cytosol] + Nickel [cytosol] + Phosphate [cytosol]. Nickel transport via ABC system (EC 3.6.3.24), encoded by contig00004_141 or contig00006_130.
- H+ [extracellular space] + L Ornithine [extracellular space] → H+ [cytosol] + L Ornithine [cytosol]. Ornithine transport in via proton symport, encoded by contig00010_36.
- Oxalate [extracellular space] ⇌ Oxalate [cytosol]. OXAt_1, no gene assigned.
- H+ [extracellular space] + Phenylacetic acid [extracellular space] → H+ [cytosol] + Phenylacetic acid [cytosol]. PACt2r, no gene assigned.
- ATP [cytosol] + H2O [cytosol] + Phosphate [extracellular space] → ADP [cytosol] + H+ [cytosol] + 2 Phosphate [cytosol]. Phosphate transport via ABC system (EC 3.6.3.27), encoded by contig00004_286 and contig00004_287 and contig00004_288.
- Propanoyl phosphate [extracellular space] ⇌ Propanoyl phosphate [cytosol]. Propanoyl phosphate transport (transport mechanism unknown - evidence from biolog data), no gene assigned.
- ATP [cytosol] + H2O [cytosol] + L-Proline [extracellular space] → ADP [cytosol] + H+ [cytosol] + Phosphate [cytosol] + L-Proline [cytosol]. L-proline transport via ABC system, encoded by contig00009_92.
- H+ [extracellular space] + O-Phospho-L-serine [extracellular space] → H+ [cytosol] + O-Phospho-L-serine [cytosol]. O Phospho L serine transport in via proton symport, no gene assigned.
- ATP [cytosol] + H2O [cytosol] + Putrescine [extracellular space] → ADP [cytosol] + H+ [cytosol] + Phosphate [cytosol] + Putrescine [cytosol]. Putrescine transport via ABC system (EC 3.6.3.31), encoded by (contig00010_58 and contig00010_60) or (contig00010_58 and contig00010_59 and contig00010_60).
- H+ [extracellular space] + Riboflavin C17H20N4O6 [extracellular space] → H+ [cytosol] + Riboflavin C17H20N4O6 [cytosol]. Riboflavin transport in via proton symport, encoded by contig00001_134.
- L-Rhamnose [extracellular space] ⇌ L-Rhamnose [cytosol]. L-Rhamnose transport (transport mechanism unknown - evidence from biolog data), no gene assigned.
- ATP [cytosol] + H2O [cytosol] + L-Rhamnose [extracellular space] → ADP [cytosol] + H+ [cytosol] + Phosphate [cytosol] + L-Rhamnose [cytosol]. L-rhamnose transport (ATP-dependent), encoded by contig00004_107 and contig00006_217 and contig00018_13.
- H+ [extracellular space] + L-Serine [extracellular space] → H+ [cytosol] + L-Serine [cytosol]. L serine reversible transport via proton symport, encoded by contig00001_541 or contig00008_59.
- H+ [extracellular space] + Sulfate [extracellular space] → H+ [cytosol] + Sulfate [cytosol]. Sulfate transport in via proton symport, encoded by contig00007_7.
- ATP [cytosol] + H2O [cytosol] + Spermidine [extracellular space] → ADP [cytosol] + H+ [cytosol] + Phosphate [cytosol] + Spermidine [cytosol]. Spermidine transport via ABC system (EC 3.6.3.31), encoded by (contig00010_58 and contig00010_60) or (contig00010_58 and contig00010_59 and contig00010_60).
- Phosphoenolpyruvate [cytosol] + Sucrose [extracellular space] → Pyruvate [cytosol] + Sucrose 6-phosphate [cytosol]. Sucrose transport via PEP:Pyr PTS, encoded by contig00005_132.
- ATP [cytosol] + H2O [cytosol] + Sulfate [extracellular space] → ADP [cytosol] + H+ [cytosol] + Phosphate [cytosol] + Sulfate [cytosol]. Sulfate transport via ABC system (EC 3.6.3.25), encoded by contig00007_46.
- Sulfur [extracellular space] ⇌ Sulfur [cytosol]. Sulfur diffusion, spontaneous (no gene).
- ATP [cytosol] + H2O [cytosol] + Taurine [extracellular space] → ADP [cytosol] + H+ [cytosol] + Phosphate [cytosol] + Taurine [cytosol]. Taurine transport via ABC system (EC 3.6.3.36), encoded by contig00003_307 and contig00003_308.
- H+ [extracellular space] + Thymidine [extracellular space] → H+ [cytosol] + Thymidine [cytosol]. Thymidine transport in via proton symport, encoded by contig00005_145.
- ATP [cytosol] + H2O [cytosol] + Trehalose [extracellular space] → ADP [cytosol] + H+ [cytosol] + Phosphate [cytosol] + Trehalose [cytosol]. Trehalose  transport via ABC system, encoded by contig00004_275.
- Phosphoenolpyruvate [cytosol] + Trehalose [extracellular space] → Pyruvate [cytosol] + Alpha,alpha'-Trehalose 6-phosphate [cytosol]. Trehalose transport via PEP:Pyr PTS (EC 2.7.1.69), encoded by contig00005_132.
- H+ [extracellular space] + L-Tryptophan [extracellular space] → H+ [cytosol] + L-Tryptophan [cytosol]. L tryptophan reversible transport via proton symport, encoded by contig00005_53.
- ATP [cytosol] + H2O [cytosol] + Thiosulfate [extracellular space] → ADP [cytosol] + H+ [cytosol] + Phosphate [cytosol] + Thiosulfate [cytosol]. Thiosulfate transport via ABC system (EC 3.6.3.25), encoded by contig00007_46.
- H+ [extracellular space] + Uracil [extracellular space] → H+ [cytosol] + Uracil [cytosol]. Uracil transport in via proton symport, encoded by contig00001_381.
- ATP [cytosol] + H2O [cytosol] + L-Valine [extracellular space] → ADP [cytosol] + H+ [cytosol] + Phosphate [cytosol] + L-Valine [cytosol]. L-valine transport via ABC system, encoded by contig00008_90 and contig00008_91 and contig00008_92 and contig00008_93 and contig00008_94.
- H+ [extracellular space] + L-Valine [extracellular space] → H+ [cytosol] + L-Valine [cytosol]. L valine reversible transport via proton symport, encoded by contig00003_371.
- ATP [cytosol] + H2O [cytosol] + D-Xylose [extracellular space] → ADP [cytosol] + H+ [cytosol] + Phosphate [cytosol] + D-Xylose [cytosol]. D-xylose transport via ABC system, encoded by (contig00001_285 and contig00001_286) or (contig00004_107 and contig00004_108 and contig00006_216 and contig00006_217).
- ATP [cytosol] + H2O [cytosol] + Zinc [extracellular space] → ADP [cytosol] + H+ [cytosol] + Phosphate [cytosol] + Zinc [cytosol]. Zinc transport via ABC system (EC 3.6.3.5), encoded by contig00014_6.
- Folate [extracellular space] → Folate [cytosol]. Facilitated diffusion, no gene assigned.
- R Acetoin [extracellular space] + ATP [cytosol] + H2O [cytosol] → R Acetoin [cytosol] + ADP [cytosol] + H+ [cytosol] + Phosphate [cytosol]. Acetoin transport via ABC system, encoded by contig00001_543 and contig00004_207 and contig00009_120.
- R Acetoin [cytosol] + ATP [cytosol] + H2O [cytosol] → R Acetoin [extracellular space] + ADP [cytosol] + H+ [cytosol] + Phosphate [cytosol]. Acetoin efflux  via ABC system, encoded by contig00001_543 and contig00004_207 and contig00009_120.
- ATP [cytosol] + H2O [cytosol] + D-Ribose [extracellular space] → ADP [cytosol] + H+ [cytosol] + Phosphate [cytosol] + D-Ribose [cytosol]. D-ribose transport via ABC system (EC 3.6.3.17), encoded by contig00001_286 or (contig00001_284 and contig00001_286).
- ATP [cytosol] + H2O [cytosol] + D-Ribose [cytosol] → ADP [cytosol] + H+ [cytosol] + Phosphate [cytosol] + D-Ribose [extracellular space]. D ribose transport out via ABC system, encoded by contig00001_284 and contig00001_286.

Genes: contig00005_132, contig00001_543, contig00004_207, contig00009_120, contig00008_90, contig00008_91, contig00008_92, contig00008_93, contig00008_94, contig00004_273, contig00004_274, contig00001_541, contig00003_339, contig00002_101, contig00006_198, contig00009_92, contig00009_93, contig00009_94, contig00004_184, contig00018_10, contig00005_145, contig00009_30, contig00002_541, contig00008_59, contig00013_26, contig00013_27, contig00013_28, contig00013_29, contig00006_56, contig00008_23, contig00014_42, contig00014_43, contig00021_6, contig00010_13, contig00010_14, contig00010_15, contig00004_275, contig00003_430, contig00009_95, contig00003_358, contig00003_359, contig00003_360, contig00006_148, contig00006_149, contig00006_150, contig00006_151, contig00009_36, contig00019_22, contig00006_68, contig00001_249, contig00003_307, contig00003_308, contig00003_371, contig00003_317, contig00003_392, contig00003_393, contig00003_394, contig00003_311, contig00001_227, contig00002_306, contig00002_307, contig00002_308, contig00012_9, contig00005_176, contig00005_177, contig00005_178, contig00004_84, contig00011_116, contig00001_186, contig00004_141, contig00006_130, contig00010_36, contig00004_286, contig00004_287, contig00004_288, contig00010_58, contig00010_60, contig00010_59, contig00001_134, contig00001_286, contig00001_284, contig00004_107, contig00006_217, contig00018_13, contig00007_7, contig00007_46, contig00005_53, contig00001_381, contig00001_285, contig00004_108, contig00006_216, contig00014_6

Subsystem: Transport